Faecalibacterium_prausnitzii_SL3_3_fna_assembly_RAST_fbamodel_SEED_model (hzauzqy/Exogenous-Nutrients): biotin biosynthesis I
Organism: Faecalibacterium prausnitzii
5 reactions and 4 genes.
The model file names no subsystems; reactions are grouped by the subsystem or pathway that their identifiers have in BiGG, VMH, KEGG or MetaCyc, so a group may be only a fragment of its pathway.

1. 3 oxo glutaryl acp methyl ester synthase (rxn47768_c0)
   Malonyl-acyl-carrierprotein- + Malonyl-acp-methyl-ester <=> CO2 + ACP + 3-Ketoglutaryl-ACP-methyl-ester  (cytosol_0)
   Genes: COBRAProtein234

2. 3-oxo-glutaryl-[acp] methyl ester reductase (rxn21857_c0), EC 1.1.1.100
   H+ + NADPH + 3-Ketoglutaryl-ACP-methyl-ester <=> NADP + 3-Hydroxyglutaryl-ACP-methyl-ester  (cytosol_0)
   Genes: COBRAProtein297

3. RXN-11477 (rxn21858_c0), EC 4.2.1.59
   3-Hydroxyglutaryl-ACP-methyl-ester => H2O + Enoylglutaryl-ACP-methyl-esters  (cytosol_0)
   Genes: COBRAProtein207

4. 3-oxo-pimeloyl-[acp] methyl ester reductase (rxn21861_c0), EC 1.1.1.100
   H+ + NADPH + 3-Ketopimeloyl-ACP-methyl-esters <=> NADP + 3-hydroxypimeloyl-ACP-methyl-esters  (cytosol_0)
   Genes: COBRAProtein297 or COBRAProtein265

5. RXN-11481 (rxn21862_c0), EC 4.2.1.59
   3-hydroxypimeloyl-ACP-methyl-esters => H2O + Enoylpimeloyl-ACP-methyl-esters  (cytosol_0)
   Genes: COBRAProtein207

Genes: COBRAProtein297, COBRAProtein207, COBRAProtein234, COBRAProtein265